Gut microbiome atlas model msp_0464: Primary bile acid biosynthesis
Organism: [Eubacterium] ramulus 2 (metagenomic species pangenome msp_0464)
4 reactions.
The model file names no subsystems; reactions are grouped by the subsystem or pathway that their identifiers have in BiGG, VMH, KEGG or MetaCyc, so a group may be only a fragment of its pathway.

1. Taurocholate amidohydrolase (rxn02015), EC 3.5.1.24
   H2O + Taurocholate <-> Taurine + Cholate  (cytosol)

2. chenodeoxycholoyltaurine amidohydrolase (rxn02796), EC 3.5.1.24, 3.5.1.74
   H2O + Taurochenodeoxycholate <-> Taurine + Chenodiol  (cytosol)

3. Glycochenodeoxycholate amidohydrolase (rxn02795), EC 3.5.1.24
   H2O + Glycochenodeoxycholate <-> Glycine + Chenodiol  (cytosol)

4. Glycocholate amidohydrolase (rxn04068), EC 3.5.1.24
   H2O + Glycocholate <-> Glycine + Cholate  (cytosol)